SRR9206195.asm1 (Gibbons-Lab/2021_microbiome_course_data): Transport, extracellular
Organism: an organism or community that the file does not name
32 reactions and 20 genes.
The model file names no subsystems; reactions are grouped by the subsystem or pathway that their identifiers have in BiGG, VMH, KEGG or MetaCyc, so a group may be only a fragment of its pathway.

1. Acetaldehyde reversible transport (ACALDt)
   Acetaldehyde [extracellular space] ⇌ Acetaldehyde [cytosol]
   Genes: none (spontaneous)

2. Transport of N-Acetyl-L-Glutamate, Diffusion (ACGLUtd)
   N-Acetyl-L-glutamate [cytosol] ⇌ N-Acetyl-L-glutamate [extracellular space]

3. N-acetyl-D-mannosamine transport via PTS (ACMANApts)
   N-Acetyl-D-mannosamine [extracellular space] + Phosphoenolpyruvate [cytosol] → N-Acetyl-D-mannosamine 6-phosphate [cytosol] + Pyruvate [cytosol]
   Genes: k141_53_62

4. 2 oxoglutarate reversible transport via symport (AKGt2r)
   2-Oxoglutarate [extracellular space] + H+ [extracellular space] → 2-Oxoglutarate [cytosol] + H+ [cytosol]
   Genes: k141_33_204

5. L alanine reversible transport via proton symport (ALAt2r)
   L-Alanine [extracellular space] + H+ [extracellular space] → L-Alanine [cytosol] + H+ [cytosol]
   Genes: k141_66_233

6. Alanine-Sodium symporter (ALAt4)
   L-Alanine [extracellular space] + Sodium [extracellular space] → L-Alanine [cytosol] + Sodium [cytosol]
   Genes: k141_66_233 or k141_66_297

7. L-asparagine transport in via sodium symport (ASNt4)
   L-Asparagine [extracellular space] + Sodium [extracellular space] → L-Asparagine [cytosol] + Sodium [cytosol]
   Genes: k141_66_297

8. Benzoate transport (diffusion) (BZt)
   Benzoate [extracellular space] ⇌ Benzoate [cytosol]
   Genes: none (spontaneous)

9. CAATPS
   ATP [cytosol] + 2 Calcium [cytosol] + H2O [cytosol] → ADP [cytosol] + 2 Calcium [extracellular space] + H+ [extracellular space] + Phosphate [cytosol]
   Genes: k141_0_202

10. CO2 transporter via diffusion (CO2t)
   CO2 [extracellular space] ⇌ CO2 [cytosol]
   Genes: k141_33_77 (can also be spontaneous)

11. Ethanolamine transport via diffusion  extracellular (ETHAt)
   Ethanolamine [extracellular space] ⇌ Ethanolamine [cytosol]

12. Iron  II  transport (FE2t)
   Fe2+ [extracellular space] → Fe2+ [cytosol]
   Genes: k141_16_86 or k141_50_21 or k141_50_443 or k141_53_44

13. Formate transport via diffusion (FORt)
   Formate [cytosol] → Formate [extracellular space]
   Genes: k141_44_169

14. Glycoaldehydye reversible transport (GCALDt)
   Glycolaldehyde [extracellular space] ⇌ Glycolaldehyde [cytosol]

15. Glyceraldehyde facilitated diffusion (GLYALDt)
   D-Glyceraldehyde [extracellular space] ⇌ D-Glyceraldehyde [cytosol]
   Genes: k141_33_77

16. Glycerol transport via channel (GLYCt)
   Glycerol [cytosol] ⇌ Glycerol [extracellular space]
   Genes: k141_33_77

17. Glycine reversible transport via proton symport (GLYt2r)
   Glycine [extracellular space] + H+ [extracellular space] → Glycine [cytosol] + H+ [cytosol]
   Genes: k141_66_233

18. Glycine transport via sodium symport (GLYt4)
   Glycine [extracellular space] + Sodium [extracellular space] → Glycine [cytosol] + Sodium [cytosol]
   Genes: k141_66_233 or k141_66_297

19. Guanine transport (GUAt)
   Guanine [extracellular space] ⇌ Guanine [cytosol]
   Genes: k141_33_33

20. H2O transport via diffusion (H2Ot)
   H2O [extracellular space] ⇌ H2O [cytosol]
   Genes: k141_33_77 (can also be spontaneous)

21. HMR 9638 (HMR_9638)
   4-Aminobutanal [cytosol] ⇌ 4-Aminobutanal [extracellular space]

22. Lactose transport via proton symport (LCTSt)
   H+ [extracellular space] + Lactose [extracellular space] → H+ [cytosol] + Lactose [cytosol]

23. D mannose transport in via proton symport (MANt2)
   H+ [extracellular space] + D-Mannose [extracellular space] → H+ [cytosol] + D-Mannose [cytosol]
   Genes: k141_34_19 or k141_66_205

24. Sodium proton antiporter  HNA is 11 (NAt3_1)
   H+ [extracellular space] + Sodium [cytosol] → H+ [cytosol] + Sodium [extracellular space]
   Genes: k141_0_131 or k141_0_168 or k141_35_50 or k141_66_446

25. Ammonia reversible transport (NH4t)
   Ammonium [extracellular space] ⇌ Ammonium [cytosol]
   Genes: k141_33_77

26. NO transport (diffusion) (NOt)
   Nitric oxide [extracellular space] ⇌ Nitric oxide [cytosol]

27. Octadecenoate  n C181  transport in via uniport (OCDCEAt)
   Octadecenoate (n-C18:1) [extracellular space] ⇌ Octadecenoate (n-C18:1) [cytosol]

28. Heme transport (PHEMEt)
   Protoheme [extracellular space] ⇌ Protoheme [cytosol]

29. Phosphate reversible transport via symport (PIt2r)
   H+ [extracellular space] + Phosphate [extracellular space] → H+ [cytosol] + Phosphate [cytosol]
   Genes: k141_66_238

30. Spermidine transport in via proton antiport (SPMDt3i)
   H+ [extracellular space] + Spermidine [cytosol] → H+ [cytosol] + Spermidine [extracellular space]
   Genes: k141_50_301

31. Thymine reversible transport via facilated diffusion (THYMt)
   Thymine [extracellular space] ⇌ Thymine [cytosol]
   Genes: k141_33_33

32. Uracil transport via facilated diffusion (URAt)
   Uracil [extracellular space] ⇌ Uracil [cytosol]
   Genes: k141_33_33